Unassigned in Yersinia enterocolitica subsp palearctica 105 5Rr
Subsystem of AGORA2 Yersinia enterocolitica subsp palearctica 105 5Rr, a genome-scale metabolic model of Yersinia enterocolitica subsp palearctica 105 5Rr, version 2.01. It holds 5 reactions and 7 genes.

1. Propanoate:CoA ligase (AMP-forming) irreversible
   ATP + H+ + Propionate → Propinol adenylate + Diphosphate  (cytosol)
   Genes: WP_013649085.1 or YE105_RS01695

2. Propinol Adenylate:Coa Ligase (AMP-Forming) Ec:6.2.1.17 Ec:6.2.1.1
   Propinol adenylate + CoA ⇌ AMP + H+ + Propanoyl-CoA  (cytosol)
   Genes: YE105_RS01695 or WP_013649085.1
   MetaNetX MNXR5630

3. ATP:(R)-Glycerate 3-Phosphotransferase Ec:2.7.1.31
   ATP + D-glycerate → 3-Phospho-D-glycerate + ADP + H+  (cytosol)
   Genes: (WP_013649119.1 or YE105_RS02010) or (YE105_RS10835 or WP_005165910.1)
   MetaNetX MNXR2756

4. Isocitrate:NADP+ Oxidoreductase (Decarboxylating) Ec:1.1.1.42
   Isocitrate + NADP+ ⇌ oxalatosuccinate(3-) + H+ + NADPH  (cytosol)
   Genes: YE105_RS12900
   KEGG R01899; MetaNetX MNXR105340

5. Oxalosuccinate:NADP+ Oxidoreductase (Decarboxylating) Ec:1.1.1.42
   oxalatosuccinate(3-) + H+ → 2-Oxoglutarate + CO2  (cytosol)
   Genes: YE105_RS12900
   KEGG R00268; MetaNetX MNXR105305